One subsystem of output_orthofinder_from_sf301 (PaulineGHG/aucomana), a genome-scale metabolic model of an organism or community that the file does not name: 3 reactions and 3 genes.

1. chorismate mutase-P and prephenate dehydratase
   chorismate <-> prephenate  (cytosol)
   Genes: (c3121) or (c3120)

2. chorismate mutase-P and prephenate dehydratase
   H+ + prephenate <-> 3-phenyl-2-oxopropanoate + H2O + CO2  (cytosol)
   Genes: c3120

3. aspartate aminotransferase
   L-phenylalanine + 2-oxoglutarate <-> 3-phenyl-2-oxopropanoate + L-glutamate  (cytosol)
   Genes: c1070

Subsystem: L-phenylalanine biosynthesis I